One subsystem of Lactobacillus fermentum FTDC8312 (Tjmoutinho/Lactobacillus), a genome-scale metabolic model of Limosilactobacillus fermentum FTDC8312: 3 reactions and 6 genes.
The model file names no subsystems; reactions are grouped by the subsystem or pathway that their identifiers have in BiGG, VMH, KEGG or MetaCyc, so a group may be only a fragment of its pathway.

1. 4-hydroxy-5-phenyltetrahydro-1,3-oxazin-2-one:NAD+ oxidoreductase, EC 1.1.1.1
   NAD + 4-Hydroxy-5-phenyltetrahydro-1,3-oxazin-2-one ⇌ NADH + H+ + 5-Phenyl-1,3-oxazinane-2,4-dione  (cytosol)
   Genes: 1339267_._4_._peg_._1154 or 1339267_._4_._peg_._1812 or 1339267_._4_._peg_._358 or 1339267_._4_._peg_._533 or 1339267_._4_._peg_._688 or 1339267_._4_._peg_._814

2. alcophosphamide:NAD+ oxidoreductase, EC 1.1.1.1
   NADH + H+ + Aldophosphamide ⇌ NAD + Alcophosphamide  (cytosol)
   Genes: 1339267_._4_._peg_._1154 or 1339267_._4_._peg_._1812 or 1339267_._4_._peg_._358 or 1339267_._4_._peg_._533 or 1339267_._4_._peg_._688 or 1339267_._4_._peg_._814

3. 2-phenyl-1,3-propanediol monocarbamate:NAD+ oxidoreductase, EC 1.1.1.1
   NAD + 2-Phenyl-1,3-propanediol monocarbamate ⇌ NADH + H+ + 3-Carbamoyl-2-phenylpropionaldehyde  (cytosol)
   Genes: 1339267_._4_._peg_._1154 or 1339267_._4_._peg_._1812 or 1339267_._4_._peg_._358 or 1339267_._4_._peg_._533 or 1339267_._4_._peg_._688 or 1339267_._4_._peg_._814

Genes: 1339267_._4_._peg_._1154, 1339267_._4_._peg_._1812, 1339267_._4_._peg_._358, 1339267_._4_._peg_._533, 1339267_._4_._peg_._688, 1339267_._4_._peg_._814

Subsystem: Drug metabolism - cytochrome P450